One subsystem of Lactobacillus buchneri DSM 20057 (Tjmoutinho/Lactobacillus), a genome-scale metabolic model of Lentilactobacillus buchneri DSM 20057: 15 reactions and 21 genes.
The model file names no subsystems; reactions are grouped by the subsystem or pathway that their identifiers have in BiGG, VMH, KEGG or MetaCyc, so a group may be only a fragment of its pathway.

reaction | equation | compartment | EC | gene rule | PMID
ATP:D-ribulose 5-phosphotransferase | ATP + D-Ribulose <=> ADP + H+ + D-Ribulose5-phosphate | cytosol | 2.7.1.16, 2.7.1.47 | 1423728_._3_._peg_._2111 or 1423728_._3_._peg_._989 | -
D-xylose aldose-ketose-isomerase | Xylose <=> D-Lyxulose | cytosol | 5.3.1.5 | 1423728_._3_._peg_._1889 or 1423728_._3_._peg_._2056 | -
ATP:D-xylulose 5-phosphotransferase | ATP + D-Lyxulose <=> ADP + H+ + D-Xylulose5-phosphate | cytosol | 2.7.1.17 | 1423728_._3_._peg_._1890 | -
L-ribulose-5-phosphate 4-epimerase | L-ribulose-5-phosphate <=> D-Xylulose5-phosphate | cytosol | 5.1.3.4 | 1423728_._3_._peg_._2110 | -
UTP:alpha-D-glucose-1-phosphate uridylyltransferase | UTP + Glucose-1-phosphate <=> PPi + UDP-glucose | cytosol | 2.7.7.9 | 1423728_._3_._peg_._1942 | -
D-Galacturonate aldose-ketose-isomerase | D-Galacturonate <=> D-Tagaturonate | cytosol | 5.3.1.12 | 1423728_._3_._peg_._1766 | -
D-Mannonate:NAD+ 5-oxidoreductase | NAD + D-Mannonate <=> NADH + H+ + D-Fructuronate | cytosol | 1.1.1.57 | 1423728_._3_._peg_._1765 | -
D-glucuronate aldose-ketose-isomerase | Glucuronate <=> D-Fructuronate | cytosol | 5.3.1.12 | 1423728_._3_._peg_._1766 | -
L-Arabitol:NADP+ 1-oxidoreductase | NADP + L-Lyxitol <=> NADPH + H+ + L-Arabinose | cytosol | 1.1.1.21 | 1423728_._3_._peg_._1726 or 1423728_._3_._peg_._1777 or 1423728_._3_._peg_._2120 or 1423728_._3_._peg_._2147 or 1423728_._3_._peg_._992 | -
L-Arabinose aldose-ketose-isomerase | L-Arabinose <=> L-Ribulose | cytosol | 5.3.1.4 | 1423728_._3_._peg_._1775 or 1423728_._3_._peg_._738 | -
ATP:L-ribulose 5-phosphotransferase | ATP + L-Ribulose <=> ADP + H+ + L-ribulose-5-phosphate | cytosol | 2.7.1.16 | 1423728_._3_._peg_._2111 | -
L-ribulose-5-phosphate 3-epimerase | L-ribulose-5-phosphate <=> L-Xylulose 5-phosphate | cytosol | 5.-.-.-, 5.1.3.1, 5.1.3.22 | 1423728_._3_._peg_._1898 | -
D-mannonate hydro-lyase | D-Mannonate => H2O + 2-keto-3-deoxygluconate | cytosol | 4.2.1.8 | 1423728_._3_._peg_._902 | -
2-Dehydro-3-deoxy-D-gluconate:NAD+ 5-oxidoreductase | NAD + 2-keto-3-deoxygluconate <=> NADH + H+ + 2,5-Diketo-3-deoxy-D-gluconate | cytosol | 1.1.1.125, 1.1.1.127 | 1423728_._3_._peg_._779 or 1423728_._3_._peg_._779 | -
L-xylulose 1-phosphate glycolaldehyde-lyase (glycerone-phosphate-forming) | L-Xylulose 1-phosphate <=> Glycerone-phosphate + Glycolaldehyde | cytosol | 4.1.2.19 | 1423728_._3_._peg_._1740 or 1423728_._3_._peg_._873 | -

Subsystem: Pentose and glucuronate interconversions